# Cardiolipin Biosynthesis CL(18:1(9Z)/22:5(4Z,7Z,10Z,13Z,16Z)/22:5(4Z,7Z,10Z,13Z,16Z)/22:6(4Z,7Z,10Z,13Z,16Z,19Z)) (SMP0079382, PW080398)

Organism: Bos taurus
Category: Metabolic

## Reactions and transport
1. NADH + Dihydroxyacetone phosphate + Hydrogen Ion => NAD + Glycerol 3-phosphate; catalyst: Glycerol-3-phosphate dehydrogenase [NAD(+)], cytoplasmic (GPD1)
2. Oleoyl-CoA + Glycerol 3-phosphate => Coenzyme A + LPA(18:1(9Z)/0:0); catalyst: Dihydroxyacetone phosphate acyltransferase (GNPAT)
3. Osbondoyl-CoA + LPA(18:1(9Z)/0:0) => Coenzyme A + PA(18:1(9Z)/22:5(4Z,7Z,10Z,13Z,16Z)); catalyst: 1-acyl-sn-glycerol-3-phosphate acyltransferase delta (AGPAT4)
4. Transport: PA(18:1(9Z)/22:5(4Z,7Z,10Z,13Z,16Z)) [Mitochondrial Outer Membrane] => PA(18:1(9Z)/22:5(4Z,7Z,10Z,13Z,16Z)) [Mitochondrial Inner Membrane]
5. Cytidine triphosphate + PA(18:1(9Z)/22:5(4Z,7Z,10Z,13Z,16Z)) => CDP-DG(18:1(9Z)/22:5(4Z,7Z,10Z,13Z,16Z)) + Pyrophosphate; catalyst: Phosphatidate cytidylyltransferase 2 (CDS2); EC 2.7.7.41
6. CDP-DG(18:1(9Z)/22:5(4Z,7Z,10Z,13Z,16Z)) + Glycerol 3-phosphate => Cytidine monophosphate + PGP(18:1(9Z)/22:5(4Z,7Z,10Z,13Z,16Z)); catalyst: CDP-diacylglycerol--glycerol-3-phosphate 3-phosphatidyltransferase, mitochondrial (PGS1); EC 2.7.8.5
7. Water + PGP(18:1(9Z)/22:5(4Z,7Z,10Z,13Z,16Z)) => PG(18:1(9Z)/22:5(4Z,7Z,10Z,13Z,16Z)) + Phosphate; catalyst: Protein tyrosine phosphatase, mitochondrial 1 (PTPMT1)
8. PG(18:1(9Z)/22:5(4Z,7Z,10Z,13Z,16Z)) + CDP-DG(22:5(4Z,7Z,10Z,13Z,16Z)/22:6(4Z,7Z,10Z,13Z,16Z,19Z)) => Cytidine monophosphate + CL(18:1(9Z)/22:5(4Z,7Z,10Z,13Z,16Z)/22:5(4Z,7Z,10Z,13Z,16Z)/22:6(4Z,7Z,10Z,13Z,16Z,19Z)); catalyst: CRLS1 protein (CRLS1)

## Linked pathways
Glycolysis via Dihydroxyacetone phosphate

## Proteins
Glycerol-3-phosphate dehydrogenase [NAD(+)], cytoplasmic (GPD1, Q5EA88); Phosphatidate cytidylyltransferase 2 (CDS2, A0JNC1); Dihydroxyacetone phosphate acyltransferase (GNPAT, A4IF87); CDP-diacylglycerol--glycerol-3-phosphate 3-phosphatidyltransferase, mitochondrial (PGS1, Q2KJ28); CRLS1 protein (CRLS1, A5PJS7); Protein tyrosine phosphatase, mitochondrial 1 (PTPMT1, Q2NKZ7); 1-acyl-sn-glycerol-3-phosphate acyltransferase delta (AGPAT4, Q5E9R2)

## Metabolites
CDP-DG(18:1(9Z)/22:5(4Z,7Z,10Z,13Z,16Z)); CDP-DG(22:5(4Z,7Z,10Z,13Z,16Z)/22:6(4Z,7Z,10Z,13Z,16Z,19Z)); CL(18:1(9Z)/22:5(4Z,7Z,10Z,13Z,16Z)/22:5(4Z,7Z,10Z,13Z,16Z)/22:6(4Z,7Z,10Z,13Z,16Z,19Z)); Coenzyme A; Cytidine monophosphate; Cytidine triphosphate; Dihydroxyacetone phosphate; Glycerol 3-phosphate; Hydrogen Ion; LPA(18:1(9Z)/0:0); NAD; NADH; Oleoyl-CoA; Osbondoyl-CoA; PA(18:1(9Z)/22:5(4Z,7Z,10Z,13Z,16Z)); PG(18:1(9Z)/22:5(4Z,7Z,10Z,13Z,16Z)); PGP(18:1(9Z)/22:5(4Z,7Z,10Z,13Z,16Z)); Phosphate; Pyrophosphate; Water

## Description
Cardiolipin (CL) is an important component of the inner mitochondrial membrane where it constitutes about 20% of the total lipid composition. It is essential for the optimal function of numerous enzymes that are involved in mitochondrial energy metabolism. (Wikipedia) Cardiolipin biosynthesis occurs mainly in the mitochondria, but there also exists an alternative synthesis route for CDP-diacylglycerol that takes place in the endoplasmic reticulum. This second route may supplement this pathway. All membrane-localized enzymes are coloured dark green in the image. First, dihydroxyacetone phosphate (or glycerone phosphate) from glycolysis is used by the cytosolic enzyme glycerol-3-phosphate dehydrogenase [NAD(+)] to synthesize sn-glycerol 3-phosphate. Second, the mitochondrial outer membrane enzyme glycerol-3-phosphate acyltransferase esterifies an acyl-group to the sn-1 position of sn-glycerol 3-phosphate to form 1-acyl-sn-glycerol 3-phosphate (lysophosphatidic acid or LPA). Third, the enzyme 1-acyl-sn-glycerol-3-phosphate acyltransferase converts LPA into phosphatidic acid (PA or 1,2-diacyl-sn-glycerol 3-phosphate) by esterifying an acyl-group to the sn-2 position of the glycerol backbone. PA is then transferred to the inner mitochondrial membrane to continue cardiolipin synthesis. Fourth, magnesium-dependent phosphatidate cytidylyltransferase catalyzes the conversion of PA into CDP-diacylglycerol. Fifth, CDP-diacylglycerol--glycerol-3-phosphate 3-phosphatidyltransferase synthesizes phosphatidylglycerophosphate (PGP). Sixth, phosphatidylglycerophosphatase and protein-tyrosine phosphatase dephosphorylates PGP to form phosphatidylglycerol (PG). Last, cardiolipin synthase catalyzes the synthesis of cardiolipin by transferring a phosphatidyl group from a second CDP-diacylglycerol to PG. It requires a divalent metal cation cofactor.